Pathway: Styrene degradation - Janthinobacterium sp. B9-8
KEGG pathway jab00643
Organism: Janthinobacterium sp. B9-8 (Prokaryotes > Bacteria > Betaproteobacteria > Janthinobacterium)
Genes are placed on KEGG's reference pathway by orthology. The organism may not use every step.
Class: Metabolism > Xenobiotics biodegradation and metabolism

## Reactions
* Homogentisate => 4-Maleylacetoacetate. Homogentisate + Oxygen <=> 4-Maleylacetoacetate (R02519, EC 1.13.11.5). Catalysed by homogentisate 1,2-dioxygenase: VN23_16060.
* 4-Maleylacetoacetate <=> 4-Fumarylacetoacetate (R03181, EC 5.2.1.2). Catalysed by maleylacetoacetate isomerase: VN23_16070.
* 4-Fumarylacetoacetate => Fumarate + Acetoacetate. Acetoacetate + Fumarate <=> 4-Fumarylacetoacetate + H2O (R01364, EC 3.7.1.2). Catalysed by fumarylacetoacetase: VN23_16065.
